SRR9220600.asm1 (Gibbons-Lab/2021_microbiome_course_data): Phenylalanine metabolism
Organism: an organism or community that the file does not name
3 reactions and 7 genes.
The model file names no subsystems; reactions are grouped by the subsystem or pathway that their identifiers have in BiGG, VMH, KEGG or MetaCyc, so a group may be only a fragment of its pathway.

1. Phenethylamine oxidase (PEAMNO), EC 1.4.3.21, 1.4.3.22, 1.4.3.4, 1.4.3.6
   H2O + O2 + Phenethylamine => Hydrogen peroxide + Ammonium + Phenylacetaldehyde  (cytosol)
   Genes: k141_110_211

2. Phenylacetyl-CoA oxygenase/reductase (PHACOAOR)
   Hydrogen + O2 + Phenylacetyl-CoA => 1,2-Dihydroxy-1,2-dihydrophenylacetyl-CoA  (cytosol)
   Genes: k141_110_213 and k141_110_214 and k141_110_215 and k141_110_216 and k141_110_217

3. D Amino acid dehydrogenase  phe D (PHET)
   FAD + H2O + D-phenylalanine + 2 H+ => FADH2 + Ammonium + Phenylpyruvate  (cytosol)
   Genes: k141_29_30

Genes: k141_110_211, k141_110_213, k141_110_214, k141_110_215, k141_110_216, k141_110_217, k141_29_30